One subsystem of heat_YPD_2 (sysyboom/iCNG99), a genome-scale metabolic model of an organism or community that the file does not name: 26 reactions.
The model file names no subsystems; reactions are grouped by the subsystem or pathway that their identifiers have in BiGG, VMH, KEGG or MetaCyc, so a group may be only a fragment of its pathway.

1. Phosphoribosyl-ATP pyrophosphohydrolase
   H2O + Phosphoribosyl-ATP => Phosphoribosyl-AMP + H+ + PPi  (cytosol)

2. 1-(5-phospho-D-ribosyl)-AMP 1,6-hydrolase
   Phosphoribosyl-AMP + H2O => phosphoribosylformiminoaicar-phosphate  (cytosol)

3. N-(5'-Phospho-D-ribosylformimino)-5-amino-1-
   phosphoribosylformiminoaicar-phosphate => phosphoribulosylformimino-AICAR-phosphate  (cytosol)

4. Imidazole-glycerol-3-phosphate synthase
   phosphoribulosylformimino-AICAR-phosphate + L-Glutamine => L-Glutamate + D-erythro-imidazol-glycerol-phosphate + AICAR  (cytosol)

5. D-erythro-1-(Imidazol-4-yl)glycerol 3-phosphate hydro-lyase
   D-erythro-imidazol-glycerol-phosphate => H2O + imidazole acetol-phosphate  (cytosol)

6. Imidazole acetaldehyde:NAD+ oxidoreductase
   NAD + Imidazole acetaldehyde + H2O => NADH + 4-Imidazoleacetate + 2 H+  (mitochondrion)

7. N-Methylhistamine:oxygen oxidoreductase (deaminating)
   O2 + 3-Methylhistamine + H2O => Methylimidazoleacetaldehyde + H2O2 + NH3  (cytosol)

8. 3-Methylimidazole acetaldehyde:NAD+ oxidoreductase
   NAD + Methylimidazoleacetaldehyde + H2O => NADH + Methylimidazoleacetate + 2 H+  (cytosol)

9. S-adenosyl-L-methionine:L-histidine Nalpha-methyltransferase
   3 S-Adenosyl-L-methionine + L-Histidine => 3 S-Adenosyl-homocysteine + Hercynine + 3 H+  (nucleus)

10. 5-Amino-2-oxopentanoate:2-oxoglutarate aminotransferase
   L-histidinol-phosphate + 2-Oxoglutarate => L-Glutamate + imidazole acetol-phosphate  (cytosol)

11. L-Histidinol-phosphate phosphohydrolase
   L-histidinol-phosphate + H2O => Phosphate + L-Histidinol  (cytosol)

12. L-Histidinol:NAD+ oxidoreductase
   NAD + L-Histidinol => NADH + L-Histidinal + H+  (cytosol)

13. L-Histidinal:NAD+ oxidoreductase
   NAD + L-Histidinal + H2O => NADH + L-Histidine + 2 H+  (cytosol)

14. S-adenosyl-L-methionine:L-histidine Nalpha-methyltransferase
   3 S-Adenosyl-L-methionine + L-Histidine => 3 S-Adenosyl-homocysteine + Hercynine + 3 H+  (cytosol)

15. L-Histidine carboxy-lyase
   L-Histidine + H+ => Histamine + CO2  (cytosol)

16. 1H-Imidazole-4-ethanamine:oxygen oxidoreductase (deaminating)
   O2 + Histamine + H2O => Imidazole acetaldehyde + H2O2 + NH3  (cytosol)

17. Imidazole acetaldehyde:NAD+ oxidoreductase
   NAD + Imidazole acetaldehyde + H2O => NADH + 4-Imidazoleacetate + 2 H+  (cytosol)

18. imidazole-4-acetate,NADH:oxygen oxidoreductase (5-hydroxylating)
   O2 + NADH + 4-Imidazoleacetate + H+ => NAD + H2O + Imidazolone acetate  (cytosol)

19. rxn02942
   H2O + Imidazolone acetate => N-Formimino-L-aspartate  (cytosol)

20. N-Formimino-L-aspartate iminohydrolase
   N-Formimino-L-aspartate + H2O => N-Formyl-L-aspartate + H+ + NH3  (cytosol)

21. N-Formyl-L-aspartate amidohydrolase
   N-Formyl-L-aspartate + H2O + H+ => L-Aspartate + Formate  (cytosol)

22. L-Histidinol-phosphate phosphohydrolase
   L-histidinol-phosphate + H2O => Phosphate + L-Histidinol  (nucleus)

23. 1-(5-Phospho-D-ribosyl)-ATP:pyrophosphate phosphoribosyl-transferase
   H+ + PPi + Phosphoribosyl-ATP => ATP + PRPP  (cytosol)

24. S-Adenosyl-L-methionine:carnosine N-methyltransferase
   S-Adenosyl-L-methionine + Carnosine => S-Adenosyl-homocysteine + H+ + Anserine  (cytosol)

25. beta-Alanyl-N(pai)-methyl-L-histidine hydrolase
   H2O + H+ + Anserine => 1-Methylhistidine + beta-Alanine  (cytosol)

26. Nalpha-(beta-alanyl)-L-histidine hydrolase
   H2O + H+ + Carnosine => L-Histidine + beta-Alanine  (cytosol)

Subsystem: Histidine metabolism